Achromobacter xylosoxidans GCA_001815425.1 (cristalzucsd/Achromobacter_xylosoxidans): Transport, Outer Membrane Porin
Organism: Achromobacter xylosoxidans
92 reactions and 38 genes.
The model file names no subsystems; reactions are grouped by the subsystem or pathway that their identifiers have in BiGG, VMH, KEGG or MetaCyc, so a group may be only a fragment of its pathway.

reaction | equation | compartment | EC | gene rule | PMID
Acetate transport via diffusion (extracellular to periplasm) | Acetate [extracellular] <-> Acetate [periplasm] | several | - | G_OFO70579__46__1 | -
L-glutamate transport via diffusion (extracellular to periplasm) | L-Glutamate [extracellular] <-> L-Glutamate [periplasm] | several | - | - | -
Glycine transport via diffusion (extracellular to periplasm) | Glycine [extracellular] <-> Glycine [periplasm] | several | - | - | -
Glycerol transport via diffusion (extracellular to periplasm) | Glycerol [extracellular] <-> Glycerol [periplasm] | several | - | - | -
Proton transport via diffusion (extracellular to periplasm) | H+ [extracellular] <-> H+ [periplasm] | several | - | - | -
H2O transport via diffusion (extracellular to periplasm) | H2O [extracellular] <-> H2O [periplasm] | several | - | - | -
D-galactonate transport via diffusion (extracellular to periplasm) | D-Galactonate [extracellular] <-> D-Galactonate [periplasm] | several | - | G_OFO70255__46__1 or G_OFO64878__46__1 or G_OFO62547__46__1 or G_OFO62610__46__1 | -
D-glucosamine transport via diffusion (extracellular to periplasm) | D-Glucosamine [extracellular] <-> D-Glucosamine [periplasm] | several | - | - | -
Gamma-butyrobetaine transport via diffusion (extracellular to periplasm) | Gamma-butyrobetaine [extracellular] <-> Gamma-butyrobetaine [periplasm] | several | - | G_OFO70631__46__1 | -
L-lactate transport via diffusion (extracellular to periplasm) | L-Lactate [extracellular] <-> L-Lactate [periplasm] | several | - | - | -
L-histidine transport via diffusion (extracellular to periplasm) | L-Histidine [extracellular] <-> L-Histidine [periplasm] | several | - | G_OFO57066__46__1 | -
Hexanoate transport via diffusion (extracellular to periplasm) | Hexanoate (n-C6:0) [extracellular] <-> Hexanoate (n-C6:0) [periplasm] | several | - | - | -
Hypoxanthine transport via diffusion (extracellular to periplasm) | Hypoxanthine [extracellular] <-> Hypoxanthine [periplasm] | several | - | - | -
L-isoleucine transport via diffusion (extracellular to periplasm) | L-Isoleucine [extracellular] <-> L-Isoleucine [periplasm] | several | - | - | -
Inositol transport via diffusion (extracellular to periplasm) | Myo-Inositol [extracellular] <-> Myo-Inositol [periplasm] | several | - | G_OFO57090__46__1 | -
Potassium transport via diffusion (extracellular to periplasm) | Potassium [extracellular] <-> Potassium [periplasm] | several | - | - | -
D-gluconate transport via diffusion (extracellular to periplasm) | D-Gluconate [extracellular] <-> D-Gluconate [periplasm] | several | - | - | -
L-glutamine transport via diffusion (extracellular to periplasm) | L-Glutamine [extracellular] <-> L-Glutamine [periplasm] | several | - | - | -
Oxygen transport via diffusion (extracellular to periplasm) | O2 [extracellular] <-> O2 [periplasm] | several | - | - | -
L-aspartate transport via diffusion (extracellular to periplasm) | L-Aspartate [extracellular] <-> L-Aspartate [periplasm] | several | - | - | -
L-phenylalanine transport via diffusion (extracellular to periplasm) | L-Phenylalanine [extracellular] <-> L-Phenylalanine [periplasm] | several | - | - | -
Phosphate transport via diffusion (extracellular to periplasm) | Phosphate [extracellular] <-> Phosphate [periplasm] | several | - | - | -
L-lysine transport via diffusion (extracellular to periplasm) | L-Lysine [extracellular] <-> L-Lysine [periplasm] | several | - | - | -
D-fructose transport via diffusion (extracellular to periplasm) | D-Fructose [extracellular] <-> D-Fructose [periplasm] | several | - | - | -
Fumarate transport via diffusion (extracellular to periplasm) | Fumarate [extracellular] <-> Fumarate [periplasm] | several | - | - | -
Iron (II) transport via diffusion (extracellular to periplasm) | Fe2+ [extracellular] <-> Fe2+ [periplasm] | several | - | G_OFO63292__46__1 or G_OFO69758__46__1 | -
Nitrite transport via diffusion (extracellular to periplasm) | Nitrite [extracellular] <-> Nitrite [periplasm] | several | - | G_OFO59667__46__1 or G_OFO59666__46__1 | -
Pantothenate transport via diffusion (extracellular to periplasm) | (R)-Pantothenate [extracellular] <-> (R)-Pantothenate [periplasm] | several | - | - | -
Urea transport via diffusion (extracellular to periplasm) | Urea [extracellular] <-> Urea [periplasm] | several | - | - | -
L-valine transport via diffusion (extracellular to periplasm) | L-Valine [extracellular] <-> L-Valine [periplasm] | several | - | - | -
Phosphonate transport via diffusion (extracellular to periplasm) | Phosphonate [extracellular] <-> Phosphonate [periplasm] | several | - | G_OFO61781__46__1 | -
L-serine transport via diffusion (extracellular to periplasm) | L-Serine [extracellular] <-> L-Serine [periplasm] | several | - | - | -
Nitric oxide transport via diffusion (extracellular to periplasm) | Nitric oxide [extracellular] <-> Nitric oxide [periplasm] | several | - | - | -
Nitrious oxide transport via diffusion (extracellular to periplasm) | Nitrous oxide [extracellular] <-> Nitrous oxide [periplasm] | several | - | - | -
Phenethylamine transport via diffusion (extracellular to periplasm) | Phenethylamine [extracellular] <-> Phenethylamine [periplasm] | several | - | - | -
Sulfite transport via diffusion (extracellular to periplasm) | Sulfite [extracellular] <-> Sulfite [periplasm] | several | - | G_OFO58100__46__1 | -
Sulfate transport via diffusion (extracellular to periplasm) | Sulfate [extracellular] <-> Sulfate [periplasm] | several | - | - | -
Succinate transport via diffusion (extracellular to periplasm) | Succinate [extracellular] <-> Succinate [periplasm] | several | - | - | -
Citrate transport via diffusion (extracellular to periplasm) | Citrate [extracellular] <-> Citrate [periplasm] | several | - | G_OFO58193__46__1 | -
L-methionine transport via diffusion (extracellular to periplasm) | L-Methionine [extracellular] <-> L-Methionine [periplasm] | several | - | - | -
Molybdate transport via diffusion (extracellular to periplasm) | Molybdate [extracellular] <-> Molybdate [periplasm] | several | - | G_OFO57963__46__1 | -
Nickel transport via diffusion (extracellular to periplasm) | Nickel [extracellular] <-> Nickel [periplasm] | several | - | - | -
Nicotinic acid transport via diffusion (extracellular to periplasm) | Nicotinate [extracellular] <-> Nicotinate [periplasm] | several | - | - | -
Ammonia transport via diffusion (extracellular to periplasm) | Ammonium [extracellular] <-> Ammonium [periplasm] | several | - | - | -
Hydrogen peroxide transport via diffusion (external) | Hydrogen peroxide [extracellular] <-> Hydrogen peroxide [periplasm] | several | - | - | -
Adenine transport via diffusion (extracellular to periplasm) | Adenine [extracellular] <-> Adenine [periplasm] | several | - | G_OFO65748__46__1 | -
L-alanine transport via diffusion (extracellular to periplasm) | L-Alanine [extracellular] <-> L-Alanine [periplasm] | several | - | - | -
L-ascorbate transport via diffusion (extracellular to periplasm) | L-Ascorbate [extracellular] <-> L-Ascorbate [periplasm] | several | - | - | -
Butyrate transport via diffusion (extracellular to periplasm) | Butyrate (n-C4:0) [extracellular] <-> Butyrate (n-C4:0) [periplasm] | several | - | - | -
Iron (III) transport via diffusion (extracellular to periplasm) | Iron (Fe3+) [extracellular] <-> Iron (Fe3+) [periplasm] | several | - | - | -
Magnesium (Mg+2) transport via diffusion (extracellular to periplasm) | Magnesium [extracellular] <-> Magnesium [periplasm] | several | - | G_OFO61972__46__1 | -
Zinc (Zn+2) transport via diffusion (extracellular to periplasm) | Zinc [extracellular] <-> Zinc [periplasm] | several | - | - | -
Cadmium (Cd+2) transport via diffusion (extracellular to periplasm) | Cadmium [extracellular] <-> Cadmium [periplasm] | several | - | G_OFO64706__46__1 | -
CO2 transport via diffusion (extracellular to periplasm) | CO2 [extracellular] <-> CO2 [periplasm] | several | - | - | -
Cobalt (Co+2) transport via diffusion (extracellular to periplasm) | Co2+ [extracellular] <-> Co2+ [periplasm] | several | - | - | -
Cytosine transport via diffusion (extracellular to periplasm) | Cytosine [extracellular] <-> Cytosine [periplasm] | several | - | - | -
Xanthosine transport via diffusion (extracellular to periplasm) | Xanthosine [extracellular] <-> Xanthosine [periplasm] | several | - | G_OFO71233__46__1 | -
L-cysteine transport via diffusion (extracellular to periplasm) | L-Cysteine [extracellular] <-> L-Cysteine [periplasm] | several | - | - | -
H2s transport via diffusion (extracellular to periplasm) | Hydrogen sulfide [extracellular] <-> Hydrogen sulfide [periplasm] | several | - | - | -
CMP transport via diffusion (extracellular to periplasm) | CMP [extracellular] <-> CMP [periplasm] | several | - | G_OFO68384__46__1 or G_OFO59645__46__1 or G_OFO58057__46__1 or G_OFO64114__46__1 | -
Copper (Cu+2) transport via diffusion (extracellular to periplasm) | Copper [extracellular] <-> Copper [periplasm] | several | - | - | -
Chloride (Cl-1) transport via diffusion (extracellular to periplasm) | Chloride [extracellular] <-> Chloride [periplasm] | several | - | - | -
Manganese (Mn+2) transport via diffusion (extracellular to periplasm) | Manganese [extracellular] <-> Manganese [periplasm] | several | - | - | -
O-Acetyl-L-serine transport via diffusion (extracellular to periplasm) | O-Acetyl-L-serine [extracellular] <-> O-Acetyl-L-serine [periplasm] | several | - | G_OFO69767__46__1 or G_OFO66927__46__1 | -
Malate transport via diffusion (extracellular to periplasm) | L-Malate [extracellular] <-> L-Malate [periplasm] | several | - | - | -
Thiamine transport via diffusion (extracellular to periplasm) | Thiamin [extracellular] <-> Thiamin [periplasm] | several | - | - | -
L-proline transport via diffusion (extracellular to periplasm) | L-Proline [extracellular] <-> L-Proline [periplasm] | several | - | - | -
L-asparagine transport via diffusion (extracellular to periplasm) | L-Asparagine [extracellular] <-> L-Asparagine [periplasm] | several | - | - | -
Calcium (Ca+2) transport via diffusion (extracellular to periplasm) | Calcium [extracellular] <-> Calcium [periplasm] | several | 3.6.3.8 | - | -
D-Malate transport via diffusion (extracellular to periplasm) | D-Malate [extracellular] <-> D-Malate [periplasm] | several | - | - | -
Methanol transport via diffusion (extracellular to periplasm) | Methanol [extracellular] <-> Methanol [periplasm] | several | - | - | -
Biotin transport via diffusion (extracellular to periplasm) | Biotin [extracellular] <-> Biotin [periplasm] | several | - | G_OFO69070__46__1 | -
Pyridoxal transport via diffusion (extracellular) | Pyridoxal [extracellular] <-> Pyridoxal [periplasm] | several | - | - | -
Nitrate transport via diffusion (extracellular to periplasm) | Nitrate [extracellular] <-> Nitrate [periplasm] | several | - | - | -
Allantoin transport via diffusion (extracellular to periplasm) | Allantoin [extracellular] <-> Allantoin [periplasm] | several | - | - | -
Ornithine transport via diffusion (extracellular to periplasm) | Ornithine [extracellular] <-> Ornithine [periplasm] | several | - | - | -
(S)-Propane-1,2-diol transport via diffusion (extracellular to periplasm) | (S)-Propane-1,2-diol [extracellular] <-> (S)-Propane-1,2-diol [periplasm] | several | - | - | -
Alpha-ketoglutarate transport via diffusion (extracellular to periplasm) | 2-Oxoglutarate [extracellular] <-> 2-Oxoglutarate [periplasm] | several | - | - | -
Propionate transport via diffusion | Propionate (n-C3:0) [extracellular] <-> Propionate (n-C3:0) [periplasm] | several | - | - | -
L-threonine transport via diffusion (extracellular to periplasm) | L-Threonine [extracellular] <-> L-Threonine [periplasm] | several | - | - | -
Acetoacetate transport via diffusion (extracellular to periplasm) | Acetoacetate [extracellular] <-> Acetoacetate [periplasm] | several | - | - | -
Pyruvate transport via diffusion (extracellular to periplasm) | Pyruvate [extracellular] <-> Pyruvate [periplasm] | several | - | - | -
L-galactonate transport via diffusion (extracellular to periplasm) | L-Galactonate [extracellular] <-> L-Galactonate [periplasm] | several | - | G_OFO71190__46__1 | -
D-methionine transport via diffusion (extracellular to periplasm) | D-Methionine [extracellular] <-> D-Methionine [periplasm] | several | - | G_OFO72567__46__1 or G_OFO60194__46__1 | -
Sodium transport via diffusion (extracellular to periplasm) | Sodium [extracellular] <-> Sodium [periplasm] | several | - | G_OFO68413__46__1 | -
L-arabinose transport via diffusion (extracellular to periplasm) | L-Arabinose [extracellular] <-> L-Arabinose [periplasm] | several | - | G_OFO69854__46__1 | -
Superoxide anion transport via diffusion (extracellular to periplasm) | Superoxide anion [extracellular] <-> Superoxide anion [periplasm] | several | - | G_OFO68975__46__1 | -
Tungstate transport via diffusion (extracellular to periplasm) | Tungstate [extracellular] <-> Tungstate [periplasm] | several | - | G_OFO60651__46__1 | -
D-tartrate transport via diffusion (extracellular to periplasm) | D-tartrate [extracellular] <-> D-tartrate [periplasm] | several | - | G_OFO66653__46__1 | -
Tetracycline transport via diffusion (extracellular to periplasm) | Tetracycline [extracellular] <-> Tetracycline [periplasm] | several | - | G_OFO65604__46__1 | -
Meso-2,6-Diaminoheptanedioate transport via diffusion (extracellular to periplasm) | Meso-2,6-Diaminoheptanedioate [extracellular] <-> Meso-2,6-Diaminoheptanedioate [periplasm] | several | - | G_OFO58504__46__1 | -
Quinate transport via diffusion (extracellular to periplasm) | Quinate [extracellular] <-> Quinate [periplasm] | several | - | G_OFO71830__46__1 | -

Genes: G_OFO70579__46__1, G_OFO70255__46__1, G_OFO64878__46__1, G_OFO62547__46__1, G_OFO62610__46__1, G_OFO70631__46__1, G_OFO57066__46__1, G_OFO57090__46__1, G_OFO63292__46__1, G_OFO69758__46__1, G_OFO59667__46__1, G_OFO59666__46__1, G_OFO61781__46__1, G_OFO58100__46__1, G_OFO58193__46__1, G_OFO57963__46__1, G_OFO65748__46__1, G_OFO61972__46__1, G_OFO64706__46__1, G_OFO71233__46__1, G_OFO68384__46__1, G_OFO59645__46__1, G_OFO58057__46__1, G_OFO64114__46__1, G_OFO69767__46__1, G_OFO66927__46__1, G_OFO69070__46__1, G_OFO71190__46__1, G_OFO72567__46__1, G_OFO60194__46__1, G_OFO68413__46__1, G_OFO69854__46__1, G_OFO68975__46__1, G_OFO60651__46__1, G_OFO66653__46__1, G_OFO65604__46__1, G_OFO58504__46__1, G_OFO71830__46__1